One subsystem of Mergem of CHO translated to metanetx (mergem v1.1.0) (natJimenez/eukaryo_methods), a genome-scale metabolic model of an organism or community that the file does not name: 35 reactions and 72 genes.

1. phospholipase A2
   a [glycerolipid]-(5Z,8Z,11Z,14Z,17Z)-icosapentaenoate + H2O → (5Z,8Z,11Z,14Z,17Z)-icosapentaenoate + a glycerolipid + H+  (cytosol)
   Genes: gp_EGW__ZERO____FIVE____THREE____ONE____ONE______FOUR____SIX______ONE__ or gp_EGW__ZERO____FIVE____THREE____ONE____SIX______FOUR____SIX______ONE__ or gp_EGW__ZERO____FIVE____THREE____ONE____THREE______FOUR____SIX______ONE__ or gp_EGW__ONE____FOUR____TWO____ONE____FIVE______FOUR____SIX______ONE__ or gp_EGV__NINE____THREE____SIX____SEVEN____NINE______FOUR____SIX______ONE__ or gp_EGW__ONE____FOUR____THREE____NINE____EIGHT______FOUR____SIX______ONE__ or gp_EGW__ZERO____FIVE____THREE____ONE____ZERO______FOUR____SIX______ONE__ or gp_EGW__ONE____FOUR____TWO____THREE____SEVEN______FOUR____SIX______ONE__ or gp_EGW__ONE____ZERO____THREE____ZERO____FIVE______FOUR____SIX______ONE__ or gp_EGV__NINE____SIX____THREE____FOUR____SEVEN______FOUR____SIX______ONE__ or gp_EGV__NINE____SIX____EIGHT____FIVE____TWO______FOUR____SIX______ONE__ or gp_EGW__ONE____ZERO____ZERO____NINE____SIX______FOUR____SIX______ONE__ or gp_EGV__NINE____NINE____FIVE____FIVE____THREE______FOUR____SIX______ONE__ or gp_EGV__NINE____SIX____EIGHT____FIVE____SIX______FOUR____SIX______ONE__ or gp_EGV__NINE____SEVEN____TWO____FOUR____SIX______FOUR____SIX______ONE__ or gp_EGW__ZERO____FIVE____SIX____NINE____THREE______FOUR____SIX______ONE__ or gp_EGV__NINE____SEVEN____TWO____FOUR____SEVEN______FOUR____SIX______ONE__ or gp_EGV__NINE____EIGHT____THREE____THREE____TWO______FOUR____SIX______ONE__ or gp_EGW__ZERO____FIVE____THREE____ONE____TWO______FOUR____SIX______ONE__ or gp_EGV__NINE____SEVEN____TWO____FOUR____EIGHT______FOUR____SIX______ONE__ or gp_EGW__ONE____FIVE____TWO____SIX____SEVEN______FOUR____SIX______ONE__ or gp_EGV__NINE____SIX____EIGHT____FIVE____THREE______FOUR____SIX______ONE__ or gp_EGW__ONE____FOUR____SEVEN____SEVEN____TWO______FOUR____SIX______ONE__ or gp_EGV__NINE____SIX____EIGHT____FIVE____SEVEN______FOUR____SIX______ONE__ or gp_EGW__ZERO____FIVE____THREE____ONE____FOUR______FOUR____SIX______ONE__ or gp_EGV__NINE____SIX____EIGHT____FIVE____EIGHT______FOUR____SIX______ONE__ or gp_EGW__ZERO____FIVE____THREE____ONE____FIVE______FOUR____SIX______ONE__ or gp_EGW__ONE____ZERO____FOUR____FIVE____TWO______FOUR____SIX______ONE__ or gp_EGW__ZERO____ONE____ONE____EIGHT____TWO______FOUR____SIX______ONE__ or gp_EGW__ONE____ZERO____ONE____ZERO____TWO______FOUR____SIX______ONE__ or gp_EGV__NINE____SEVEN____TWO____FIVE____THREE______FOUR____SIX______ONE__ or gp_EGV__NINE____SIX____EIGHT____FIVE____FIVE______FOUR____SIX______ONE__ or gp_EGW__ZERO____FIVE____NINE____EIGHT____SEVEN______FOUR____SIX______ONE__ or gp_EGV__NINE____SEVEN____TWO____FIVE____ZERO______FOUR____SIX______ONE__ or gp_EGW__ZERO____ONE____TWO____TWO____ZERO______FOUR____SIX______ONE__ or gp_EGW__ZERO____SEVEN____ONE____ONE____SIX______FOUR____SIX______ONE__

2. RXN-23480
   (5Z,8Z,11Z,14Z,17Z)-icosapentaenoate + 2 dioxygen + a reduced two electron carrier → prostaglandin H3 + H2O + an oxidized electron carrier  (cytosol)
   Genes: gp_EGV__NINE____SEVEN____THREE____SIX____TWO______FOUR____SIX______ONE__ or gp_EGV__NINE____NINE____FIVE____FIVE____FOUR______FOUR____SIX______ONE__

3. RXN-23490
   prostaglandin H3 → prostaglandin I3  (cytosol)
   Genes: gp_EGW__ZERO____FIVE____FIVE____ZERO____EIGHT______FOUR____SIX______ONE__

4. RXN-23491
   prostaglandin I3 + H2O → Δ17-6-oxo-prostaglandin F1α  (cytosol)

5. RXN-23492
   prostaglandin H3 → thromboxane A3  (cytosol)
   Genes: gp_EGV__NINE____THREE____THREE____EIGHT____FOUR______FOUR____SIX______ONE__ or gp_EGV__NINE____SIX____TWO____NINE____SIX______FOUR____SIX______ONE__ or gp_EGV__NINE____NINE____ONE____TWO____TWO______FOUR____SIX______ONE__ or gp_EGV__NINE____THREE____THREE____EIGHT____SIX______FOUR____SIX______ONE__ or gp_EGV__NINE____FOUR____TWO____TWO____SIX______FOUR____SIX______ONE__ or gp_EGV__NINE____NINE____ONE____TWO____THREE______FOUR____SIX______ONE__

6. RXN-23493
   thromboxane A3 + H2O → thromboxane B3  (cytosol)

7. prostaglandin-D synthase
   prostaglandin H3 → prostaglandin D3  (cytosol)
   Genes: gp_EGW__ONE____FOUR____FIVE____SEVEN____TWO______FOUR____SIX______ONE__

8. RXN-23486
   prostaglandin H3 → prostaglandin E3  (cytosol)
   Genes: gp_EGW__ONE____FOUR____FIVE____SEVEN____TWO______FOUR____SIX______ONE__ or gp_EGW__ZERO____SEVEN____SIX____SIX____SEVEN______FOUR____SIX______ONE__ or gp_EGW__ONE____TWO____FOUR____EIGHT____NINE______FOUR____SIX______ONE__

9. 15-hydroxyprostaglandin dehydrogenase (NAD+)
   prostaglandin E3 + NAD+ → 15-dehydro-prostaglandin E3 + NADH + H+  (cytosol)
   Genes: gp_EGV__NINE____FOUR____FOUR____THREE____SEVEN______FOUR____SIX______ONE__ or gp_EGW__ONE____ZERO____FOUR____TWO____NINE______FOUR____SIX______ONE__

10. 13-prostaglandin reductase
   15-dehydro-prostaglandin E3 + NAD(P)H + H+ → 15-dehydro-13,14-dihydro-prostaglandin E3 + NAD(P)+  (cytosol)
   Genes: gp_EGW__ONE____FIVE____TWO____SEVEN____TWO______FOUR____SIX______ONE__ or gp_EGW__ONE____ONE____ONE____NINE____ZERO______FOUR____SIX______ONE__ or gp_EGW__ZERO____ONE____SIX____FOUR____TWO______FOUR____SIX______ONE__

11. RXN-23489
   15-dehydro-13,14-dihydro-prostaglandin E3 + a reduced two electron carrier → 13,14-dihydro-prostaglandin E3 + an oxidized electron carrier  (cytosol)

12. RXN-23482
   prostaglandin H3 + a reduced thioredoxin → prostaglandin F3α + an oxidized thioredoxin  (cytosol)
   Genes: gp_EGW__ONE____THREE____ONE____SEVEN____ZERO______FOUR____SIX______ONE__

13. 15-hydroxyprostaglandin dehydrogenase (NAD+)
   prostaglandin F3α + NAD+ → 15-dehydro-prostaglandin F3α + NADH + H+  (cytosol)
   Genes: gp_EGV__NINE____FOUR____FOUR____THREE____SEVEN______FOUR____SIX______ONE__ or gp_EGW__ONE____ZERO____FOUR____TWO____NINE______FOUR____SIX______ONE__

14. 13-prostaglandin reductase
   15-dehydro-prostaglandin F3α + NADPH + H+ → 15-dehydro-13,14-dihydro-prostaglandin F3α + NADP+  (cytosol)
   Genes: gp_EGW__ONE____FIVE____TWO____SEVEN____TWO______FOUR____SIX______ONE__ or gp_EGW__ONE____ONE____ONE____NINE____ZERO______FOUR____SIX______ONE__ or gp_EGW__ZERO____ONE____SIX____FOUR____TWO______FOUR____SIX______ONE__

15. RXN-23485
   15-dehydro-13,14-dihydro-prostaglandin F3α + a reduced two electron carrier → 13,14-dihydro-prostaglandin F3α + an oxidized electron carrier  (cytosol)

16. RXN-23515
   (5Z,8Z,11Z,14Z,17Z)-icosapentaenoate + dioxygen + a reduced two electron carrier → (+/-)9-HEPE + H2O + an oxidized electron carrier  (cytosol)

17. RXN66-494
   (5Z,8Z,11Z,14Z,17Z)-icosapentaenoate + dioxygen + a reduced two electron carrier → 18(R)-HEPE + H2O + an oxidized electron carrier  (cytosol)

18. (18R)-hydroxyicosapentaenoate 5-lipoxygenase
   18(R)-HEPE + dioxygen → (5S,18R)-18-hydroxy-5-hydroperoxyicosapentaenoate  (cytosol)
   Genes: gp_EGV__NINE____THREE____EIGHT____ZERO____ONE______FOUR____SIX______ONE__

19. (18R)-hydroxyicosapentaenoate 5-lipoxygenase
   (5S,18R)-18-hydroxy-5-hydroperoxyicosapentaenoate → (7E,9E,11Z,14Z,18R,16E)-(5S,6S)-5,6-epoxyicosa-15-hydroxy-7,9,11,14,18-pentaenoate + H2O  (cytosol)
   Genes: gp_EGV__NINE____THREE____EIGHT____ZERO____ONE______FOUR____SIX______ONE__

20. resolvin E1 synthase
   (7E,9E,11Z,14Z,18R,16E)-(5S,6S)-5,6-epoxyicosa-15-hydroxy-7,9,11,14,18-pentaenoate + H2O → resolvin E1  (cytosol)
   Genes: gp_EGW__ZERO____EIGHT____THREE____EIGHT____ONE______FOUR____SIX______ONE__ or gp_EGW__ZERO____TWO____ONE____SEVEN____FIVE______FOUR____SIX______ONE__ or gp_EGV__NINE____FIVE____THREE____ONE____THREE______FOUR____SIX______ONE__

21. 5-lipoxygenase
   dioxygen + (5Z,8Z,11Z,14Z,17Z)-icosapentaenoate → 5(S)-HpEPE  (cytosol)
   Genes: gp_EGV__NINE____THREE____EIGHT____ZERO____ONE______FOUR____SIX______ONE__

22. phospholipid-hydroperoxide glutathione peroxidase GPX4
   5(S)-HpEPE + 2 glutathione → 5(S)-HEPE + H2O + glutathione disulfide  (cytosol)
   Genes: gp_EGW__ONE____ONE____ONE____SIX____NINE______FOUR____SIX______ONE__ or gp_EGW__ZERO____SEVEN____SIX____ZERO____THREE______FOUR____SIX______ONE__ or gp_EGW__ZERO____SEVEN____SIX____ZERO____FOUR______FOUR____SIX______ONE__ or gp_EGV__NINE____NINE____FOUR____EIGHT____FOUR______FOUR____SIX______ONE__

23. RXN-23494
   (5Z,8Z,11Z,14Z,17Z)-icosapentaenoate + dioxygen + a reduced [NADPH-hemoprotein reductase] → 14(15)-EpETE + H2O + an oxidized [NADPH-hemoprotein reductase]  (cytosol)

24. epoxide hydrolase
   14(15)-EpETE + H2O → 14,15-diHETE  (cytosol)
   Genes: gp_EGW__ZERO____TWO____ONE____SEVEN____FIVE______FOUR____SIX______ONE__ or gp_EGW__ZERO____SEVEN____SIX____ZERO____THREE______FOUR____SIX______ONE__ or gp_EGV__NINE____FIVE____FOUR____EIGHT____ONE______FOUR____SIX______ONE__ or gp_EGW__ONE____ONE____ONE____SIX____NINE______FOUR____SIX______ONE__ or gp_EGW__ZERO____SEVEN____SIX____ZERO____FOUR______FOUR____SIX______ONE__ or gp_EGW__ZERO____FOUR____ZERO____EIGHT____EIGHT______FOUR____SIX______ONE__ or gp_EGW__ZERO____FIVE____SEVEN____EIGHT____SEVEN______FOUR____SIX______ONE__ or gp_EGV__NINE____EIGHT____SIX____NINE____NINE______FOUR____SIX______ONE__ or gp_EGW__ZERO____EIGHT____THREE____EIGHT____ONE______FOUR____SIX______ONE__ or gp_EGW__ZERO____SEVEN____NINE____FIVE____SEVEN______FOUR____SIX______ONE__ or gp_EGV__NINE____SIX____EIGHT____FOUR____ZERO______FOUR____SIX______ONE__

25. RXN-23475
   (5Z,8Z,11Z,14Z,17Z)-icosapentaenoate + dioxygen → 12(S)-HpEPE  (cytosol)
   Genes: gp_EGV__NINE____THREE____NINE____TWO____FIVE______FOUR____SIX______ONE__ or gp_EGV__NINE____THREE____NINE____TWO____FOUR______FOUR____SIX______ONE__

26. RXN-23476
   12(S)-HpEPE + 2 glutathione → 12(S)-HEPE + H2O + glutathione disulfide  (cytosol)
   Genes: gp_EGW__ZERO____SEVEN____SIX____ZERO____FOUR______FOUR____SIX______ONE__ or gp_EGW__ZERO____SEVEN____SIX____ZERO____THREE______FOUR____SIX______ONE__ or gp_EGW__ONE____ONE____ONE____SIX____NINE______FOUR____SIX______ONE__ or gp_EGV__NINE____NINE____FOUR____EIGHT____FOUR______FOUR____SIX______ONE__

27. arachidonate 15-lipoxygenase
   (5Z,8Z,11Z,14Z,17Z)-icosapentaenoate + dioxygen → 15(S)-HpEPE  (cytosol)
   Genes: gp_EGV__NINE____THREE____EIGHT____SEVEN____THREE______FOUR____SIX______ONE__ or gp_EGV__NINE____THREE____EIGHT____SEVEN____TWO______FOUR____SIX______ONE__ or gp_EGV__NINE____THREE____NINE____TWO____FOUR______FOUR____SIX______ONE__ or gp_EGV__NINE____NINE____FIVE____FIVE____FOUR______FOUR____SIX______ONE__ or gp_EGV__NINE____THREE____NINE____TWO____FIVE______FOUR____SIX______ONE__

28. RXN-23474
   15(S)-HpEPE + 2 glutathione → 15(S)-HEPE + H2O + glutathione disulfide  (cytosol)
   Genes: gp_EGW__ZERO____SEVEN____SIX____ZERO____FOUR______FOUR____SIX______ONE__ or gp_EGW__ZERO____SEVEN____SIX____ZERO____THREE______FOUR____SIX______ONE__ or gp_EGW__ONE____ONE____ONE____SIX____NINE______FOUR____SIX______ONE__ or gp_EGV__NINE____NINE____FOUR____EIGHT____FOUR______FOUR____SIX______ONE__

29. RXN-23514
   (5Z,8Z,11Z,14Z,17Z)-icosapentaenoate + dioxygen + a reduced two electron carrier → (+/-)11-HEPE + H2O + an oxidized electron carrier  (cytosol)

30. RXN-23516
   (5Z,8Z,11Z,14Z,17Z)-icosapentaenoate + dioxygen + a reduced two electron carrier → (+/-)18-HEPE + H2O + an oxidized electron carrier  (cytosol)

31. RXN-23517
   (+/-)18-HEPE + dioxygen → resolvin E1  (cytosol)

32. RXN-23513
   (5Z,8Z,11Z,14Z,17Z)-icosapentaenoate + dioxygen + a reduced two electron carrier → (+/-)8-HEPE + H2O + an oxidized electron carrier  (cytosol)

33. RXN-23479
   (5Z,8Z,11Z,14Z,17Z)-icosapentaenoate + dioxygen → leukotriene B5  (cytosol)

34. RXN-23496
   (5Z,8Z,11Z,14Z,17Z)-icosapentaenoate + dioxygen + a reduced [NADPH-hemoprotein reductase] → 17(18)-EpETE + H2O + an oxidized [NADPH-hemoprotein reductase]  (cytosol)

35. epoxide hydrolase
   17(18)-EpETE + H2O → 17,18-diHETE  (cytosol)
   Genes: gp_EGW__ZERO____TWO____ONE____SEVEN____FIVE______FOUR____SIX______ONE__ or gp_EGW__ZERO____SEVEN____SIX____ZERO____THREE______FOUR____SIX______ONE__ or gp_EGV__NINE____FIVE____FOUR____EIGHT____ONE______FOUR____SIX______ONE__ or gp_EGW__ONE____ONE____ONE____SIX____NINE______FOUR____SIX______ONE__ or gp_EGW__ZERO____SEVEN____SIX____ZERO____FOUR______FOUR____SIX______ONE__ or gp_EGW__ZERO____FOUR____ZERO____EIGHT____EIGHT______FOUR____SIX______ONE__ or gp_EGW__ZERO____FIVE____SEVEN____EIGHT____SEVEN______FOUR____SIX______ONE__ or gp_EGV__NINE____EIGHT____SIX____NINE____NINE______FOUR____SIX______ONE__ or gp_EGW__ZERO____EIGHT____THREE____EIGHT____ONE______FOUR____SIX______ONE__ or gp_EGW__ZERO____SEVEN____NINE____FIVE____SEVEN______FOUR____SIX______ONE__ or gp_EGV__NINE____SIX____EIGHT____FOUR____ZERO______FOUR____SIX______ONE__

Genes: gp_EGW__ZERO____TWO____ONE____SEVEN____FIVE______FOUR____SIX______ONE__, gp_EGW__ZERO____SEVEN____SIX____ZERO____THREE______FOUR____SIX______ONE__, gp_EGV__NINE____FIVE____FOUR____EIGHT____ONE______FOUR____SIX______ONE__, gp_EGW__ONE____ONE____ONE____SIX____NINE______FOUR____SIX______ONE__, gp_EGW__ZERO____SEVEN____SIX____ZERO____FOUR______FOUR____SIX______ONE__, gp_EGW__ZERO____FOUR____ZERO____EIGHT____EIGHT______FOUR____SIX______ONE__, gp_EGW__ZERO____FIVE____SEVEN____EIGHT____SEVEN______FOUR____SIX______ONE__, gp_EGV__NINE____EIGHT____SIX____NINE____NINE______FOUR____SIX______ONE__, gp_EGW__ZERO____EIGHT____THREE____EIGHT____ONE______FOUR____SIX______ONE__, gp_EGW__ZERO____SEVEN____NINE____FIVE____SEVEN______FOUR____SIX______ONE__, gp_EGV__NINE____SIX____EIGHT____FOUR____ZERO______FOUR____SIX______ONE__, gp_EGV__NINE____SEVEN____THREE____SIX____TWO______FOUR____SIX______ONE__, gp_EGV__NINE____NINE____FIVE____FIVE____FOUR______FOUR____SIX______ONE__, gp_EGV__NINE____NINE____FOUR____EIGHT____FOUR______FOUR____SIX______ONE__, gp_EGW__ZERO____FIVE____THREE____ONE____ONE______FOUR____SIX______ONE__, gp_EGW__ZERO____FIVE____THREE____ONE____SIX______FOUR____SIX______ONE__, gp_EGW__ZERO____FIVE____THREE____ONE____THREE______FOUR____SIX______ONE__, gp_EGW__ONE____FOUR____TWO____ONE____FIVE______FOUR____SIX______ONE__, gp_EGV__NINE____THREE____SIX____SEVEN____NINE______FOUR____SIX______ONE__, gp_EGW__ONE____FOUR____THREE____NINE____EIGHT______FOUR____SIX______ONE__, gp_EGW__ZERO____FIVE____THREE____ONE____ZERO______FOUR____SIX______ONE__, gp_EGW__ONE____FOUR____TWO____THREE____SEVEN______FOUR____SIX______ONE__, gp_EGW__ONE____ZERO____THREE____ZERO____FIVE______FOUR____SIX______ONE__, gp_EGV__NINE____SIX____THREE____FOUR____SEVEN______FOUR____SIX______ONE__, gp_EGV__NINE____SIX____EIGHT____FIVE____TWO______FOUR____SIX______ONE__, gp_EGW__ONE____ZERO____ZERO____NINE____SIX______FOUR____SIX______ONE__, gp_EGV__NINE____NINE____FIVE____FIVE____THREE______FOUR____SIX______ONE__, gp_EGV__NINE____SIX____EIGHT____FIVE____SIX______FOUR____SIX______ONE__, gp_EGV__NINE____SEVEN____TWO____FOUR____SIX______FOUR____SIX______ONE__, gp_EGW__ZERO____FIVE____SIX____NINE____THREE______FOUR____SIX______ONE__, gp_EGV__NINE____SEVEN____TWO____FOUR____SEVEN______FOUR____SIX______ONE__, gp_EGV__NINE____EIGHT____THREE____THREE____TWO______FOUR____SIX______ONE__, gp_EGW__ZERO____FIVE____THREE____ONE____TWO______FOUR____SIX______ONE__, gp_EGV__NINE____SEVEN____TWO____FOUR____EIGHT______FOUR____SIX______ONE__, gp_EGW__ONE____FIVE____TWO____SIX____SEVEN______FOUR____SIX______ONE__, gp_EGV__NINE____SIX____EIGHT____FIVE____THREE______FOUR____SIX______ONE__, gp_EGW__ONE____FOUR____SEVEN____SEVEN____TWO______FOUR____SIX______ONE__, gp_EGV__NINE____SIX____EIGHT____FIVE____SEVEN______FOUR____SIX______ONE__, gp_EGW__ZERO____FIVE____THREE____ONE____FOUR______FOUR____SIX______ONE__, gp_EGV__NINE____SIX____EIGHT____FIVE____EIGHT______FOUR____SIX______ONE__, gp_EGW__ZERO____FIVE____THREE____ONE____FIVE______FOUR____SIX______ONE__, gp_EGW__ONE____ZERO____FOUR____FIVE____TWO______FOUR____SIX______ONE__, gp_EGW__ZERO____ONE____ONE____EIGHT____TWO______FOUR____SIX______ONE__, gp_EGW__ONE____ZERO____ONE____ZERO____TWO______FOUR____SIX______ONE__, gp_EGV__NINE____SEVEN____TWO____FIVE____THREE______FOUR____SIX______ONE__, gp_EGV__NINE____SIX____EIGHT____FIVE____FIVE______FOUR____SIX______ONE__, gp_EGW__ZERO____FIVE____NINE____EIGHT____SEVEN______FOUR____SIX______ONE__, gp_EGV__NINE____SEVEN____TWO____FIVE____ZERO______FOUR____SIX______ONE__, gp_EGW__ZERO____ONE____TWO____TWO____ZERO______FOUR____SIX______ONE__, gp_EGW__ZERO____SEVEN____ONE____ONE____SIX______FOUR____SIX______ONE__, gp_EGV__NINE____FOUR____FOUR____THREE____SEVEN______FOUR____SIX______ONE__, gp_EGW__ONE____ZERO____FOUR____TWO____NINE______FOUR____SIX______ONE__, gp_EGV__NINE____THREE____EIGHT____ZERO____ONE______FOUR____SIX______ONE__, gp_EGV__NINE____THREE____NINE____TWO____FIVE______FOUR____SIX______ONE__, gp_EGV__NINE____THREE____NINE____TWO____FOUR______FOUR____SIX______ONE__, gp_EGW__ONE____FIVE____TWO____SEVEN____TWO______FOUR____SIX______ONE__, gp_EGW__ONE____ONE____ONE____NINE____ZERO______FOUR____SIX______ONE__, gp_EGW__ZERO____ONE____SIX____FOUR____TWO______FOUR____SIX______ONE__, gp_EGV__NINE____THREE____EIGHT____SEVEN____THREE______FOUR____SIX______ONE__, gp_EGV__NINE____THREE____EIGHT____SEVEN____TWO______FOUR____SIX______ONE__, gp_EGV__NINE____FIVE____THREE____ONE____THREE______FOUR____SIX______ONE__, gp_EGW__ZERO____FIVE____FIVE____ZERO____EIGHT______FOUR____SIX______ONE__, gp_EGV__NINE____THREE____THREE____EIGHT____FOUR______FOUR____SIX______ONE__, gp_EGV__NINE____SIX____TWO____NINE____SIX______FOUR____SIX______ONE__, gp_EGV__NINE____NINE____ONE____TWO____TWO______FOUR____SIX______ONE__, gp_EGV__NINE____THREE____THREE____EIGHT____SIX______FOUR____SIX______ONE__, gp_EGV__NINE____FOUR____TWO____TWO____SIX______FOUR____SIX______ONE__, gp_EGV__NINE____NINE____ONE____TWO____THREE______FOUR____SIX______ONE__, gp_EGW__ONE____FOUR____FIVE____SEVEN____TWO______FOUR____SIX______ONE__, gp_EGW__ZERO____SEVEN____SIX____SIX____SEVEN______FOUR____SIX______ONE__, gp_EGW__ONE____TWO____FOUR____EIGHT____NINE______FOUR____SIX______ONE__, gp_EGW__ONE____THREE____ONE____SEVEN____ZERO______FOUR____SIX______ONE__

Subsystem: icosapentaenoate metabolites biosynthesis